Urea cycle in Helicobacter pylori Rif1
Subsystem of AGORA2 Helicobacter pylori Rif1, a genome-scale metabolic model of Helicobacter pylori Rif1, version 2.01. It holds 5 reactions and 7 genes.
Reactions are grouped by the subsystem they have in other AGORA2 strains.

1. Arginase (ARGN), EC 3.5.3.1
   L-arginine + H2O -> Ornithine + Urea  (cytoplasm)
   Genes: C695_RS07195 or WP_000604403.1

2. Glycine Amidinotransferase, Cytosolic (GLYAMDTRc), EC 2.1.4.1
   L-arginine + Glycine <-> guanidinoacetic acid + Ornithine  (cytoplasm)
   Genes: WP_001155041.1 or C695_RS07705

3. Ornithine Decarboxylase (ORNDC), EC 4.1.1.17
   H+ + Ornithine -> CO2 + Putrescine  (cytoplasm)
   Genes: C695_RS01485 or WP_000483597.1

4. Spermidine Synthase (SPMS), EC 2.5.1.16
   S-Adenosylmethioninamine + Putrescine -> 5-Methylthioadenosine + H+ + Spermidine  (cytoplasm)
   Genes: C695_RS04235

5. L-Glutamate 5-Semialdehyde Dehydratase (Spontaneous) (G5SADs)
   L-Glutamate 5-semialdehyde -> 1-Pyrroline-5-carboxylate + H2O + H+  (cytoplasm)